Reactions with no subsystem in Pseudomonas syringae (part 3 of 3)
Subsystem of Pseudomonas_syringae_pv__tomato_DC3000_SEED_model (roschlec/phdproject), a genome-scale metabolic model of Pseudomonas syringae. It holds 414 reactions and 311 genes.

- H2O + H+ + Biuret <-> CO2 + NH3 + Urea in the cytosol_0. Biuret amidohydrolase (EC 3.5.1.84), encoded by fig|6666666.380013.peg.188 or fig|6666666.380013.peg.1689.
- D-Ribose <-> D-Ribulose in the cytosol_0. D ribose aldose ketose isomerase (EC 5.3.1.20), encoded by fig|6666666.380013.peg.4050.
- ATP + 1,2-Diacyl-sn-glycerol dioctadec-11-enoyl <-> ADP + 1,2-dioctadec-11-enoyl-sn-glycerol 3-phosphate in the cytosol_0. diacylglycerol kinase (n-C18:1) (EC 2.7.1.107), encoded by fig|6666666.380013.peg.4273.
- CTP + 1,2-dioctadec-11-enoyl-sn-glycerol 3-phosphate <-> PPi + H+ + CDP-1,2-dioctadec-11-enoylglycerol in the cytosol_0. CDP-diacylglycerol synthetase (n-C18:1) (EC 2.7.7.41), encoded by fig|6666666.380013.peg.1629 or fig|6666666.380013.peg.5890.
- L-Serine + CDP-1,2-dioctadec-11-enoylglycerol -> CMP + 2 H+ + phosphatidylserine dioctadec-11-enoyl in the cytosol_0. Phosphatidylserine syntase (n-C18:1) (EC 2.7.8.8), encoded by fig|6666666.380013.peg.1043 or fig|6666666.380013.peg.3669.
- 2 H+ + phosphatidylserine dioctadec-11-enoyl <-> CO2 + phosphatidylethanolamine dioctadec-11-enoyl in the cytosol_0. Phosphatidylserine decarboxylase (n-C18:1) (EC 4.1.1.65), encoded by fig|6666666.380013.peg.5267.
- ATP + 1,2-Diacyl-sn-glycerol dihexadecanoyl <-> ADP + 1,2-dihexadecanoyl-sn-glycerol 3-phosphate in the cytosol_0. diacylglycerol kinase (n-C16:0) (EC 2.7.1.107), encoded by fig|6666666.380013.peg.4273.
- CTP + 1,2-dihexadecanoyl-sn-glycerol 3-phosphate <-> PPi + H+ + CDP-1,2-dihexadecanoylglycerol in the cytosol_0. CDP-diacylglycerol synthetase (n-C16:0) (EC 2.7.7.41), encoded by fig|6666666.380013.peg.1629 or fig|6666666.380013.peg.5890.
- L-Serine + CDP-1,2-dihexadecanoylglycerol -> CMP + 2 H+ + phosphatidylserine dihexadecanoyl in the cytosol_0. Phosphatidylserine syntase (n-C16:0) (EC 2.7.8.8), encoded by fig|6666666.380013.peg.1043 or fig|6666666.380013.peg.3669.
- 2 H+ + phosphatidylserine dihexadecanoyl <-> CO2 + phosphatidylethanolamine dihexadecanoyl in the cytosol_0. Phosphatidylserine decarboxylase (n-C16:0) (EC 4.1.1.65), encoded by fig|6666666.380013.peg.5267.
- O2 + FMNH2 + hexanesulfonate -> H2O + FMN + H+ + Sulfite + hexanal in the cytosol_0. FMN-dependent monooxygenase (hexanesulfonate), encoded by fig|6666666.380013.peg.1888 or fig|6666666.380013.peg.3673.
- NADH + H+ + 14-methyl-trans-pentadec-2-enoyl-ACP -> NAD + 14-methyl-pentadecanoyl-ACP in the cytosol_0. 14-methyl-trans-pentadec-2-enoyl-ACP:NAD+ oxidoreductase (A-specific) (EC 1.3.1.0), encoded by fig|6666666.380013.peg.3943.
- ATP + NH3 + Undecaprenyl-diphospho-N-acetylmuramoyl-(N-acetylglucosamine)-L-alanyl-D-glutamyl-L-lysyl-D-alanyl-D-alanine -> ADP + Phosphate + H+ + Undecaprenyl-diphospho-N-acetylmuramoyl-(N-acetylglucosamine)-L-alanyl-D-glutaminyl-L-lysyl-D-alanyl-D-alanine in the cytosol_0. Undecaprenyl-diphospho-N-acetylmuramoyl-(N-acetylglucosamine)- (EC 6.3.1.2), encoded by fig|6666666.380013.peg.2719 or fig|6666666.380013.peg.2718 or fig|6666666.380013.peg.396.
- NADH + H+ + 10-methyl-trans-undec-2-enoyl-ACP -> NAD + 10-methyl-undecanoyl-ACP in the cytosol_0. 10-methyl-trans-undec-2-enoyl-ACP:NAD+ oxidoreductase (A-specific) (EC 1.3.1.0), encoded by fig|6666666.380013.peg.3943.
- NADH + H+ + 6-methyl-trans-hept-2-enoyl-ACP -> NAD + 6-methyl-heptanoyl-ACP in the cytosol_0. 6-methyl-trans-hept-2-enoyl-ACP:NAD+ oxidoreductase (A-specific) (EC 1.3.1.0), encoded by fig|6666666.380013.peg.3943.
- H+ + dATP + GMP <-> GDP + dADP in the cytosol_0. guanylate kinase (GMP:dATP), encoded by fig|6666666.380013.peg.85.
- NAD + 5beta-Cholestane-3alpha,7alpha,26-triol <-> NADH + H+ + 3alpha,7alpha-Dihydroxy-5beta-cholestan-26-al in the cytosol_0. rxn03282 (EC 1.1.1.1), encoded by fig|6666666.380013.peg.2292 or fig|6666666.380013.peg.2843 or fig|6666666.380013.peg.1418 or fig|6666666.380013.peg.4550 or fig|6666666.380013.peg.3124.
- -> RNA transcription in the cytosol_0. RNA transcription, encoded by fig|6666666.380013.peg.695 and fig|6666666.380013.peg.1729 and unknown genes and fig|6666666.380013.peg.664 and fig|6666666.380013.peg.4473 and fig|6666666.380013.peg.665 and fig|6666666.380013.peg.4762 and fig|6666666.380013.peg.579 and unknown genes and fig|6666666.380013.peg.5966.
- ADP + Phosphate + 3-Hydroxypropanoyl-CoA <-> ATP + CoA + H+ + Hydracrylic acid in the cytosol_0. rxn02260 (EC 3.1.2.4, 6.2.1.-), encoded by fig|6666666.380013.peg.3927.
- alpha-D-Hexose 1-phosphate <-> alpha-D-Hexose 6-phosphate in the cytosol_0. alpha-D-Hexose 1-phosphate 1,6-phosphomutase (EC 5.4.2.2), encoded by fig|6666666.380013.peg.886.
- H2O + Ala-Leu -> L-Alanine + L-Leucine in the cytosol_0. aminopeptidase (EC 3.4.13.18), encoded by (fig|6666666.380013.peg.1622 or fig|6666666.380013.peg.2487) or fig|6666666.380013.peg.1351 or fig|6666666.380013.peg.4019.
- Styrene oxide <-> alpha-Tolualdehyde in the cytosol_0. Styrene-oxide isomerase (EC 5.3.99.7), encoded by fig|6666666.380013.peg.5184.
- H2O + 3',5'-Cyclic nucleotide <-> Nucleoside 5'-phosphate in the cytosol_0. 3',5'-Cyclic-nucleotide 5'-nucleotidohydrolase (EC 3.1.4.17), encoded by fig|6666666.380013.peg.5279 or fig|6666666.380013.peg.530.
- Quinate + Feruloyl-CoA <-> CoA + O-Feruloylquinate in the cytosol_0. Feruloyl-CoA:quinate O-(hydroxycinnamoyl)transferase (EC 2.3.1.99), encoded by fig|6666666.380013.peg.4232.
- NAD + Secondary alcohol <-> NADH + H+ + Ketone in the cytosol_0. Secondary_alcohol:NAD+ oxidoreductase (EC 1.1.1.1), encoded by fig|6666666.380013.peg.2843 or fig|6666666.380013.peg.3124 or fig|6666666.380013.peg.1418 or fig|6666666.380013.peg.4550 or fig|6666666.380013.peg.2292.
- ATP + CoA + fa12 -> PPi + AMP + fa12coa in the cytosol_0. FACOAL170(anteiso) (EC 6.2.1.3), encoded by fig|6666666.380013.peg.3162 or fig|6666666.380013.peg.4348 or fig|6666666.380013.peg.4974 or fig|6666666.380013.peg.4346.
- -> Protein biosynthesis in the cytosol_0. Protein biosynthesis, encoded by fig|6666666.380013.peg.3545 and fig|6666666.380013.peg.2508 and fig|6666666.380013.peg.680 and fig|6666666.380013.peg.662 and fig|6666666.380013.peg.4069 and fig|6666666.380013.peg.195 and fig|6666666.380013.peg.677 and fig|6666666.380013.peg.1560 and unknown gene and fig|6666666.380013.peg.683 and fig|6666666.380013.peg.670 and fig|6666666.380013.peg.5245 and fig|6666666.380013.peg.666 and fig|6666666.380013.peg.5967 and fig|6666666.380013.peg.4700 and fig|6666666.380013.peg.4696 and (fig|6666666.380013.peg.2749 or fig|6666666.380013.peg.1522) and unknown gene and fig|6666666.380013.peg.3966 and fig|6666666.380013.peg.671 and fig|6666666.380013.peg.2509 and fig|6666666.380013.peg.687 and fig|6666666.380013.peg.856 and fig|6666666.380013.peg.667 and fig|6666666.380013.peg.4743 and fig|6666666.380013.peg.678 and fig|6666666.380013.peg.1935 and fig|6666666.380013.peg.674 and fig|6666666.380013.peg.2506 and unknown gene and fig|6666666.380013.peg.847 and fig|6666666.380013.peg.100 and fig|6666666.380013.peg.2504 and fig|6666666.380013.peg.5242 and fig|6666666.380013.peg.1588 and fig|6666666.380013.peg.682 and fig|6666666.380013.peg.5460 and fig|6666666.380013.peg.4745 and fig|6666666.380013.peg.684 and fig|6666666.380013.peg.4402 and fig|6666666.380013.peg.99 and fig|6666666.380013.peg.4221 and fig|6666666.380013.peg.689 and fig|6666666.380013.peg.2507 and fig|6666666.380013.peg.2276 and fig|6666666.380013.peg.693 and fig|6666666.380013.peg.1624 and fig|6666666.380013.peg.690 and fig|6666666.380013.peg.4744 and fig|6666666.380013.peg.685 and fig|6666666.380013.peg.679 and fig|6666666.380013.peg.653 and fig|6666666.380013.peg.1563 and fig|6666666.380013.peg.694 and fig|6666666.380013.peg.676 and fig|6666666.380013.peg.696 and fig|6666666.380013.peg.681 and fig|6666666.380013.peg.1641 and fig|6666666.380013.peg.5244 and fig|6666666.380013.peg.686 and fig|6666666.380013.peg.672 and unknown gene and fig|6666666.380013.peg.196 and fig|6666666.380013.peg.581 and fig|6666666.380013.peg.853 and fig|6666666.380013.peg.848 and fig|6666666.380013.peg.675 and fig|6666666.380013.peg.688 and fig|6666666.380013.peg.4697 and (fig|6666666.380013.peg.4439 or fig|6666666.380013.peg.5458) and fig|6666666.380013.peg.692 and fig|6666666.380013.peg.1347 and fig|6666666.380013.peg.4758 and fig|6666666.380013.peg.5117 and fig|6666666.380013.peg.673 and fig|6666666.380013.peg.189 and fig|6666666.380013.peg.661.
- ATP + Anthranilate <-> PPi + H+ + N-Adenylylanthranilate in the cytosol_0. ATP:anthranilate N-adenylyltransferase (EC 2.7.7.55), encoded by fig|6666666.380013.peg.1621.
- H2O + GM2 <-> Neu5Ac + GA2 in the cytosol_0. rxn06752 (EC 3.2.1.18), encoded by fig|6666666.380013.peg.3917 or fig|6666666.380013.peg.3352 or fig|6666666.380013.peg.3515.
- Neu5Ac + LacCer <-> H2O + GM3 in the cytosol_0. rxn06394 (EC 3.2.1.18), encoded by fig|6666666.380013.peg.3352 or fig|6666666.380013.peg.3917 or fig|6666666.380013.peg.3515.
- H2O + GT1b <-> Neu5Ac + GD1b in the cytosol_0. rxn03467 (EC 3.2.1.18), encoded by fig|6666666.380013.peg.3352 or fig|6666666.380013.peg.3917 or fig|6666666.380013.peg.3515.
- Neu5Ac + GM1 <-> H2O + GD1a in the cytosol_0. rxn06760 (EC 3.2.1.18), encoded by fig|6666666.380013.peg.3515 or fig|6666666.380013.peg.3917 or fig|6666666.380013.peg.3352.
- CMP-N-acetylneuraminate + GD1a <-> CMP + H+ + GT1b in the cytosol_0. rxn03185 (EC 2.4.99.8), encoded by fig|6666666.380013.peg.746.
- CMP-N-acetylneuraminate + GM1 <-> CMP + H+ + GD1b in the cytosol_0. rxn06759 (EC 2.4.99.8), encoded by fig|6666666.380013.peg.746.
- ATP + 1,2-Diisohexadecanoyl-sn-glycerol <-> ADP + 1,2-diisohexadecanoyl-sn-glycerol 3-phosphate in the cytosol_0. isohexadecanoyl-Diacylglycerol kinase (EC 2.7.1.107), encoded by fig|6666666.380013.peg.4273.
- CTP + 1,2-diisohexadecanoyl-sn-glycerol 3-phosphate <-> PPi + H+ + CDP-1,2-diisohexadecanoylglycerol in the cytosol_0. isohexadecanoyl-phosphatidate cytidylyltransferase (EC 2.7.7.41), encoded by fig|6666666.380013.peg.5890 or fig|6666666.380013.peg.1629.
- L-Serine + CDP-1,2-diisohexadecanoylglycerol -> CMP + 2 H+ + Diisohexadecanoylphosphatidylserine in the cytosol_0. isohexadecanoyl-CDPdiacylglycerol-serine O-phosphatidyltransferase (EC 2.7.8.8), encoded by fig|6666666.380013.peg.1043 or fig|6666666.380013.peg.3669.
- 2 H+ + Diisohexadecanoylphosphatidylserine <-> CO2 + Diisohexadecanoylphosphatidylethanolamine in the cytosol_0. isohexadecanoyl-phosphatidylserine decarboxylase (EC 4.1.1.65), encoded by fig|6666666.380013.peg.5267.
- H2O + 2-Acyl-sn-glycero-3-phosphoglycerol tetradec-7-enoyl -> H+ + Glycerophosphoglycerol + tetradecenoate in the cytosol_0. Lysophospholipase L2 (2-acylglycerophosphoglycerol, n-C14:1) (EC 3.1.1.5), encoded by fig|6666666.380013.peg.5629.
- H2O [cytosol_0] + ATP [cytosol_0] + 2 Citrate [extracellular_0] + fe3 [extracellular_0] -> ADP [cytosol_0] + Phosphate [cytosol_0] + H+ [cytosol_0] + 2 Citrate [cytosol_0] + fe3 [cytosol_0]. iron (III) dicitrate transport via ABC system, encoded by fig|6666666.380013.peg.810 or fig|6666666.380013.peg.808 or fig|6666666.380013.peg.807.
- Citrate <-> Isocitrate in the cytosol_0. citrate hydroxymutase (EC 4.2.1.3), encoded by unknown gene and fig|6666666.380013.peg.3976 and unknown gene and fig|6666666.380013.peg.2117 and fig|6666666.380013.peg.3976.
- H2O + Adenosine 3-5-bisphosphate -> Phosphate + AMP in the cytosol_0. Adenosine 3 5 bisphosphate 3 phosphohydrolase (EC 3.1.3.7), encoded by fig|6666666.380013.peg.5741.
- O2 + FMNH2 + butanesulfonate -> H2O + FMN + H+ + Sulfite + Butanal in the cytosol_0. FMNH2-dependent monooxygenase (butanesulfonate) (EC 1.14.14.5), encoded by fig|6666666.380013.peg.1888 or fig|6666666.380013.peg.3673.
- UDP-glucosamine <-> UDP-galactosamine in the cytosol_0. UDPglucosamine 4-epimerase (EC 5.1.3.16), encoded by fig|6666666.380013.peg.3064 or fig|6666666.380013.peg.1847 or fig|6666666.380013.peg.725.
- H2O + NAD + 2-Oxoaldehyde <-> NADH + 2 H+ + 2-Oxo acid in the cytosol_0. 2-Oxoaldehyde:NAD+ 2-oxidoreductase (EC 1.2.1.23), encoded by fig|6666666.380013.peg.2825.
- ATP + Phycite <-> ADP + D-Erythritol 4-phosphate in the cytosol_0. ATP:erythritol 4-phosphotransferase (EC 2.7.1.27), encoded by fig|6666666.380013.peg.4424 or fig|6666666.380013.peg.2531.
- H2O + 5-Hydroxyisourate -> CO2 + H+ + (R)-Allantoin in the cytosol_0. rxn04132, encoded by unknown gene.
- ATP + Viomycin <-> ADP + H+ + O-Phosphoviomycin in the cytosol_0. ATP:viomycin O-phosphotransferase (EC 2.7.1.103), encoded by fig|6666666.380013.peg.4273.
- ATP + 1,2-Dianteisopentadecanoyl-sn-glycerol <-> ADP + 1,2-dianteisopentadecanoyl-sn-glycerol 3-phosphate in the cytosol_0. anteisopentadecanoyl-Diacylglycerol kinase (EC 2.7.1.107), encoded by fig|6666666.380013.peg.4273.
- CTP + 1,2-dianteisopentadecanoyl-sn-glycerol 3-phosphate <-> PPi + H+ + CDP-1,2-dianteisopentadecanoylglycerol in the cytosol_0. anteisopentadecanoyl-phosphatidate cytidylyltransferase (EC 2.7.7.41), encoded by fig|6666666.380013.peg.1629 or fig|6666666.380013.peg.5890.
- L-Serine + CDP-1,2-dianteisopentadecanoylglycerol -> CMP + 2 H+ + Dianteisopentadecanoylphosphatidylserine in the cytosol_0. anteisopentadecanoyl-CDPdiacylglycerol-serine O-phosphatidyltransferase (EC 2.7.8.8), encoded by fig|6666666.380013.peg.1043 or fig|6666666.380013.peg.3669.
- 2 H+ + Dianteisopentadecanoylphosphatidylserine <-> CO2 + Dianteisopentadecanoylphosphatidylethanolamine in the cytosol_0. anteisopentadecanoyl-phosphatidylserine decarboxylase (EC 4.1.1.65), encoded by fig|6666666.380013.peg.5267.
- H2O + Se-Adenosylselenohomocysteine <-> Adenosine + Selenohomocysteine in the cytosol_0. Se-Adenosylselenohomocysteine hydrolase (EC 3.3.1.1), encoded by fig|6666666.380013.peg.2141 or fig|6666666.380013.peg.1954 or fig|6666666.380013.peg.1439 or fig|6666666.380013.peg.1437.
- L-Serine + Selenohomocysteine <-> H2O + Selenocystathionine in the cytosol_0. L-Serine hydro-lyase (adding homocysteine) (EC 4.2.1.22), encoded by fig|6666666.380013.peg.2559.
- D-mannose-6-phosphate <-> D-fructose-6-phosphate in the cytosol_0. D mannose 6 phosphate aldose ketose isomerase (EC 5.3.1.8), encoded by fig|6666666.380013.peg.1312 or fig|6666666.380013.peg.3742 or fig|6666666.380013.peg.5224 or fig|6666666.380013.peg.1310.
- ADP + D-fructose-6-phosphate <-> AMP + 2 H+ + D-fructose-1,6-bisphosphate in the cytosol_0. ADP:D-fructose-6-phosphate 1-phosphotransferase (EC 2.7.1.146), encoded by fig|6666666.380013.peg.2496.
- ATP + D-Fructose <-> ADP + H+ + D-fructose-6-phosphate in the cytosol_0. ATP:D-fructose 6-phosphotransferase (EC 2.7.1.1, 2.7.1.4), encoded by fig|6666666.380013.peg.2848.
- D-glucose-6-phosphate <-> D-fructose-6-phosphate in the cytosol_0. D glucose 6 phosphate aldose ketose isomerase (EC 5.3.1.9), encoded by fig|6666666.380013.peg.1018.
- H2O + D-Fructose 2,6-bisphosphate <-> Phosphate + 2 H+ + D-fructose-6-phosphate in the cytosol_0. beta D fructose 2 6 bisphosphate 2 phosphohydrolase (EC 3.1.3.46), encoded by fig|6666666.380013.peg.2391 or fig|6666666.380013.peg.3218.
- H2O + 2-Acyl-sn-glycero-3-phosphoethanolamine tetradec-7-enoyl -> H+ + Glycerophosphoethanolamine + tetradecenoate in the cytosol_0. Lysophospholipase L2 (2-acylglycerophosphoethanolamine, n-C14:1) (EC 3.1.1.5), encoded by fig|6666666.380013.peg.5629.
- NAD + Diphthamide <-> H+ + Nicotinamide + EF-2 N-(ADP-D-ribosyl)diphthamide in the cytosol_0. NAD+:peptide-diphthamide N-(ADP-D-ribosyl)transferase (EC 2.4.2.36), encoded by fig|6666666.380013.peg.1008.
- Protein L-cysteine + DNA containing 6-O-methylguanine <-> Protein S-methyl-L-cysteine + DNA containing guanine in the cytosol_0. DNA-6-O-methylguanine:protein-L-cysteine S-methyltransferase (EC 2.1.1.63), encoded by fig|6666666.380013.peg.1870.
- ATP + Protein histidine <-> ADP + H+ + Protein N-pros-phosphohistidine in the cytosol_0. ATP:protein-L-histidine N(pi)-phosphotransferase (EC 2.7.13.1), encoded by fig|6666666.380013.peg.1761.
- ATP + CoA + fa1 -> PPi + AMP + fa1coa in the cytosol_0. FACOAL140(ISO) (EC 6.2.1.3), encoded by fig|6666666.380013.peg.4346 or fig|6666666.380013.peg.4974 or fig|6666666.380013.peg.3162 or fig|6666666.380013.peg.4348.
- 2 DMAPP + Aspulvinone E <-> 2 PPi + 2 H+ + Aspulvinone H in the cytosol_0. Dimethylallyl-diphosphate:aspulvinone-E dimethylallyltransferase (EC 2.5.1.35), encoded by fig|6666666.380013.peg.5827.
- CMP-N-acetylneuraminate + GM2 <-> CMP + H+ + GD2 in the cytosol_0. rxn06750 (EC 2.4.99.8), encoded by fig|6666666.380013.peg.746.
- H2O + alpha-Methyl-D-glucoside <-> D-Glucose + Methanol in the cytosol_0. beta-glucosidase (methyl-alpha-D-glucoside) (EC 3.2.1.21), encoded by fig|6666666.380013.peg.3515 or fig|6666666.380013.peg.3917 or fig|6666666.380013.peg.3352.
- 2 H+ + 2 Glucose-1-phosphate <-> D-Glucose + D-glucose-1,6-biphosphate in the cytosol_0. D-Glucose-1-phosphate:D-glucose-1-phosphate 6-phosphotransferase (EC 2.7.1.41), encoded by fig|6666666.380013.peg.2930.
- D-Glucose <-> D-Fructose in the cytosol_0. D glucose aldose ketose isomerase (EC 5.3.1.5), encoded by fig|6666666.380013.peg.3175 or fig|6666666.380013.peg.1018.
- H2O + beta-Methylglucoside <-> D-Glucose + Methanol in the cytosol_0. beta-glucosidase (EC 3.2.1.21), encoded by fig|6666666.380013.peg.3515 or fig|6666666.380013.peg.3352 or fig|6666666.380013.peg.3917.
- Maltose + Maltohexaose <-> D-Glucose + Maltoheptaose in the cytosol_0. Amylomaltase (maltohexaose) (EC 2.4.1.25), encoded by fig|6666666.380013.peg.3308.
- H+ + Malonate -> CO2 + Acetate in the cytosol_0. malonate carboxy lyase biotin independentbiotin dependent (EC 4.1.1.88, 4.1.1.89), encoded by unknown gene and fig|6666666.380013.peg.5410 and unknown gene and fig|6666666.380013.peg.5412 and unknown gene and fig|6666666.380013.peg.5409 and fig|6666666.380013.peg.5408.
- O2 + FMNH2 + ethanesulfonate -> H2O + FMN + H+ + Acetaldehyde + Sulfite in the cytosol_0. FMNH2-dependent monooxygenase (ethanesulfonate), encoded by fig|6666666.380013.peg.1888 or fig|6666666.380013.peg.3673.
- NADH + H+ + 4-methyl-trans-pent-2-enoyl-ACP -> NAD + 4-methyl-pentanoyl-ACP in the cytosol_0. 4-methyl-trans-pent-2-enoyl-ACP:NAD+ oxidoreductase (A-specific) (EC 1.3.1.0), encoded by fig|6666666.380013.peg.3943.
- NADH + H+ + 12-methyl-trans-tridec-2-enoyl-ACP -> NAD + 12-methyl-tridecanoyl-ACP in the cytosol_0. 12-methyl-trans-tridec-2-enoyl-ACP:NAD+ oxidoreductase (A-specific) (EC 1.3.1.0), encoded by fig|6666666.380013.peg.3943.
- Protein serine <-> [Protein]-D-serine in the cytosol_0. [Protein]-L-serine epimerase (EC 5.1.1.16), encoded by fig|6666666.380013.peg.1186.
- ATP + CoA + fa11 -> PPi + AMP + fa11coa in the cytosol_0. FACOAL170(ISO) (EC 6.2.1.3), encoded by fig|6666666.380013.peg.4346 or fig|6666666.380013.peg.4974 or fig|6666666.380013.peg.4348 or fig|6666666.380013.peg.3162.
- ATP + DPG <-> ADP + Phosphate + H+ + cDPG in the cytosol_0. cyclic 2,3-diphosphoglycerate synthase (EC 4.6.1.-), encoded by fig|6666666.380013.peg.1650.
- H2O + 6-Hydroxycyclohex-1-enecarbonyl-CoA <-> 2,6-Dihydroxycyclohexane-1-carboxyl-CoA in the cytosol_0. rxn03881 (EC 4.2.1.-), encoded by fig|6666666.380013.peg.3108.
- CMP-N-acetylneuraminate + alpha-N-Acetylneuraminyl-2,3-beta-D-galactosyl-R <-> CMP + H+ + alpha-N-Acetylneuraminyl-2,8-alpha-N-acetylneuraminyl-2,3-beta-D- galactosyl-R in the cytosol_0. CMP N acetylneuraminate alpha N acetylneuraminyl 2 3 beta D galactoside alpha 2 8 N acetylneuraminyltransferase (EC 2.4.99.8), encoded by fig|6666666.380013.peg.746.
- H2O + H+ + L-2-Lysophosphatidylethanolamine -> Glycerophosphoethanolamine + ocdca in the cytosol_0. Lysophospholipase L1 (2-acylglycerophosphoethanolamine, n-C18:0) (periplasm) (EC 3.1.1.5), encoded by fig|6666666.380013.peg.5629.
- H2O + S-Methyl-3-phospho-1-thio-D-glycerate <-> Phosphate + H+ + S-Methyl-1-thio-D-glycerate in the cytosol_0. S-Methyl-3-phospho-1-thio-D-glycerate phosphohydrolase (EC 3.1.3.14), encoded by fig|6666666.380013.peg.608.
- 3-Lysolecithin <-> 2-Lysolecithin in the cytosol_0. Lysolecithin 2,3-acylmutase (EC 5.4.1.1), encoded by fig|6666666.380013.peg.4766.
- ATP + CoA + fa3 -> PPi + AMP + fa3coa in the cytosol_0. FACOAL150(ISO) (EC 6.2.1.3), encoded by fig|6666666.380013.peg.4346 or fig|6666666.380013.peg.3162 or fig|6666666.380013.peg.4348 or fig|6666666.380013.peg.4974.
- H2O + (9S,10S)-10-Hydroxy-9-(phosphonooxy)octadecanoate <-> Phosphate + H+ + (9S,10S)-9,10-Dihydroxyoctadecanoate in the cytosol_0. (9S,10S)-10-hydroxy-9-(phosphonooxy)octadecanoate phosphohydrolase (EC 3.1.3.76), encoded by fig|6666666.380013.peg.3434.
- NAD + Dihydrolipoamide <-> NADH + H+ + Lipoamide in the cytosol_0. Dihydrolipoamide:NAD+ oxidoreductase (EC 1.8.1.4), encoded by fig|6666666.380013.peg.2312.
- 2-Oxoglutarate + H+ + Lipoamide <-> CO2 + S-Succinyldihydrolipoamide in the cytosol_0. 2 oxoglutarate dihydrolipoyllysine residue succinyltransferase lipoyllysine 2 oxidoreductase decarboxylating acceptor succinylating (EC 1.2.4.2), encoded by fig|6666666.380013.peg.2644.
- UDP-galactose + D-Galactosyl-1,4-beta-D-glucosyl-R <-> UDP + D-Galactosyl-1,3-beta-D-galactosyl-1,4-beta-D-glucosyl-R in the cytosol_0. UDPgalactose D galactosyl 1 4 beta D glucosyl R beta 1 3 galactosyltransferase (EC 2.4.1.179), encoded by fig|6666666.380013.peg.5938 or fig|6666666.380013.peg.1637.
- H2O + 2-tetradec-7-enoyl-sn-glycerol 3-phosphate -> 2 H+ + Glycerol-3-phosphate + tetradecenoate in the cytosol_0. Lysophospholipase L2 (2-acylglycerophosphotidate, n-C14:1) (EC 3.1.1.5), encoded by fig|6666666.380013.peg.5629.
- ATP + 1,2-Diacyl-sn-glycerol didodecanoyl <-> ADP + 1,2-didodecanoyl-sn-glycerol 3-phosphate in the cytosol_0. diacylglycerol kinase (n-C12:0) (EC 2.7.1.107), encoded by fig|6666666.380013.peg.4273.
- CTP + 1,2-didodecanoyl-sn-glycerol 3-phosphate <-> PPi + H+ + CDP-1,2-didodecanoylglycerol in the cytosol_0. CDP-diacylglycerol synthetase (n-C12:0) (EC 2.7.7.41), encoded by fig|6666666.380013.peg.5890 or fig|6666666.380013.peg.1629.
- L-Serine + CDP-1,2-didodecanoylglycerol -> CMP + 2 H+ + phosphatidylserine didodecanoyl in the cytosol_0. Phosphatidylserine syntase (n-C12:0) (EC 2.7.8.8), encoded by fig|6666666.380013.peg.1043 or fig|6666666.380013.peg.3669.
- 2 H+ + phosphatidylserine didodecanoyl <-> CO2 + phosphatidylethanolamine didodecanoyl in the cytosol_0. Phosphatidylserine decarboxylase (n-C12:0) (EC 4.1.1.65), encoded by fig|6666666.380013.peg.5267.
- O2 + FMNH2 + Isethionate -> H2O + FMN + H+ + Sulfite + Glycolaldehyde in the cytosol_0. FMNH2-dependent monooxygenase (EC 1.14.14.5), encoded by fig|6666666.380013.peg.1888 or fig|6666666.380013.peg.3673.
- NADH + H+ + 8-methyl-trans-non-2-enoyl-ACP -> NAD + 8-methyl-nonanoyl-ACP in the cytosol_0. 8-methyl-trans-non-2-enoyl-ACP:NAD+ oxidoreductase (A-specific) (EC 1.3.1.0), encoded by fig|6666666.380013.peg.3943.
- ATP + NH3 + Undecaprenyl-diphospho-N-acetylmuramoyl--N-acetylglucosamine-L-ala-D-glu-meso-2-6-diaminopimeloyl-D-ala-D-ala -> ADP + Phosphate + H+ + Undecaprenyl-diphospho-N-acetylmuramoyl-(N-acetylglucosamine)-L-alanyl-D-glutaminyl-meso-2,6-diaminopimeloyl-D-alanyl-D-alanine in the cytosol_0. Undecaprenyl-diphospho-N-acetylmuramoyl-(N-acetylglucosamine)- (EC 6.3.1.2), encoded by fig|6666666.380013.peg.2719 or fig|6666666.380013.peg.396 or fig|6666666.380013.peg.2718.
- H2O + DKDI -> H+ + DKH in the cytosol_0. rxn03931 (EC 3.7.1.-), encoded by fig|6666666.380013.peg.3706.
- ATP + DKH <-> ADP + H+ + DKHP in the cytosol_0. ATP:5-dehydro-2-deoxy-D-gluconate 6-phosphotransferase, encoded by fig|6666666.380013.peg.3711 and fig|6666666.380013.peg.3709.
- AMP + Triphosphate <-> ADP + PPi in the cytosol_0. adenylate kinase (Inorganic triphosphate), encoded by fig|6666666.380013.peg.1597.
- H2O + 5-Hydroxyisourate -> CO2 + H+ + Allantoin in the cytosol_0. rxn04133, encoded by unknown gene.
- H2O + 2-Aminobut-2-enoate <-> NH3 + 2-Oxobutyrate in the cytosol_0. 2-Aminobut-2-enoate aminohydrolase (spontaneous) (EC 4.4.1.1, 4.4.1.11, 4.4.1.2), encoded by fig|6666666.380013.peg.5503.
- 2-Oxobutyrate + 2-Hydroxyethyl-ThPP <-> TPP + 2-Aceto-2-hydroxybutanoate in the cytosol_0. (S)-2-Aceto-2-hydroxybutanoate pyruvate-lyase (carboxylating) (EC 2.2.1.6), encoded by fig|6666666.380013.peg.1040 and fig|6666666.380013.peg.1041.
- TPP + ALCTT <-> Pyruvate + 2-Hydroxyethyl-ThPP in the cytosol_0. 2-Acetolactate pyruvate-lyase (carboxylating) (EC 2.2.1.6), encoded by fig|6666666.380013.peg.1041 and fig|6666666.380013.peg.1040.
- Pyruvate + SHCHC -> 4-Oxobutanoate + Isochorismate in the cytosol_0. 2-succinyl-6-hydroxy-2,4-cyclohexadiene-1-carboxylate synthase, encoded by unknown gene.
- H2O + Acetamide -> NH3 + Acetate in the cytosol_0. Acetamide amidohydrolase (EC 3.5.1.4), encoded by fig|6666666.380013.peg.1528 or fig|6666666.380013.peg.558.
- H2O2 + trdrd -> 2 H2O + trdox in the cytosol_0. hydrogen peroxide reductase (thioredoxin) (EC 1.11.1.-), encoded by fig|6666666.380013.peg.1781 or fig|6666666.380013.peg.5571.
- ATP + D-Arabinose <-> ADP + H+ + D-Arabinose5-phosphate in the cytosol_0. ATP:D-arabinose 5-phosphotransferase (EC 2.7.1.54), encoded by fig|6666666.380013.peg.2287.
- NADP + Protein dithiol <-> NADPH + H+ + Protein disulfide in the cytosol_0. protein dithiol NADP plus oxidoreductase (EC 1.8.1.8), encoded by fig|6666666.380013.peg.5165.
- NADP + H+ + Reducedferredoxin <-> NADPH + Oxidizedferredoxin in the cytosol_0. Ferredoxin:NADP+ oxidoreductase (EC 1.18.1.2), encoded by fig|6666666.380013.peg.4926 or fig|6666666.380013.peg.4271.
- NADH + H+ + trans-Octodec-2-enoyl-ACP -> NAD + Octodecanoyl-ACP in the cytosol_0. trans-Octodec-2-enoyl-ACP:NAD+ oxidoreductase (A-specific) (EC 1.3.1.0), encoded by fig|6666666.380013.peg.3943.
- ATP + 1,2-Diisotetradecanoyl-sn-glycerol <-> ADP + 1,2-diisotetradecanoyl-sn-glycerol 3-phosphate in the cytosol_0. isotetradecanoyl-Diacylglycerol kinase (EC 2.7.1.107), encoded by fig|6666666.380013.peg.4273.
- CTP + 1,2-diisotetradecanoyl-sn-glycerol 3-phosphate <-> PPi + H+ + CDP-1,2-diisotetradecanoylglycerol in the cytosol_0. isotetradecanoyl-phosphatidate cytidylyltransferase (EC 2.7.7.41), encoded by fig|6666666.380013.peg.5890 or fig|6666666.380013.peg.1629.
- L-Serine + CDP-1,2-diisotetradecanoylglycerol -> CMP + 2 H+ + Diisotetradecanoylphosphatidylserine in the cytosol_0. isotetradecanoyl-CDPdiacylglycerol-serine O-phosphatidyltransferase (EC 2.7.8.8), encoded by fig|6666666.380013.peg.1043 or fig|6666666.380013.peg.3669.
- 2 H+ + Diisotetradecanoylphosphatidylserine <-> CO2 + Diisotetradecanoylphosphatidylethanolamine in the cytosol_0. isotetradecanoyl-phosphatidylserine decarboxylase (EC 4.1.1.65), encoded by fig|6666666.380013.peg.5267.
- H2O + Valeramide <-> NH3 + Valerate in the cytosol_0. Pentanamide amidohydrolase (EC 3.5.1.50), encoded by fig|6666666.380013.peg.1444 or fig|6666666.380013.peg.4502.
- S-Alkyl-L-cysteine S-oxide <-> Dehydroalanine + Alkyl sulfenate in the cytosol_0. S-Alkyl-L-cysteine S-oxide alkyl-sulfenate-lyase (EC 4.4.1.4), encoded by fig|6666666.380013.peg.4528 or fig|6666666.380013.peg.748.
- H2O + 3-Hydroxyisobutyryl-CoA <-> CoA + 2 H+ + 3-Hydroxyisobutyrate in the cytosol_0. 3-Hydroxy-2-methylpropanoyl-CoA hydrolase (EC 3.1.2.4), encoded by fig|6666666.380013.peg.3927.
- NAD + 3-Hydroxyisobutyrate <-> NADH + H+ + 3-Oxo-2-methylpropanoate in the cytosol_0. 3-Hydroxy-2-methylpropanoate:NAD+ oxidoreductase (EC 1.1.1.31), encoded by fig|6666666.380013.peg.832 or fig|6666666.380013.peg.3727 or fig|6666666.380013.peg.832.
- NAD + CoA + 3-Oxo-2-methylpropanoate <-> NADH + CO2 + Propionyl-CoA in the cytosol_0. 2-Methyl-3-oxopropanoate:NAD+ oxidoreductase (CoA-propanoylating) (EC 1.2.1.27), encoded by fig|6666666.380013.peg.831.
- ATP + 1,2-Diacyl-sn-glycerol ditetradecanoyl <-> ADP + 1,2-ditetradecanoyl-sn-glycerol 3-phosphate in the cytosol_0. diacylglycerol kinase (n-C14:0) (EC 2.7.1.107), encoded by fig|6666666.380013.peg.4273.
- CTP + 1,2-ditetradecanoyl-sn-glycerol 3-phosphate <-> PPi + H+ + CDP-1,2-ditetradecanoylglycerol in the cytosol_0. CDP-diacylglycerol synthetase (n-C14:0) (EC 2.7.7.41), encoded by fig|6666666.380013.peg.1629 or fig|6666666.380013.peg.5890.
- L-Serine + CDP-1,2-ditetradecanoylglycerol -> CMP + 2 H+ + phosphatidylserine ditetradecanoyl in the cytosol_0. Phosphatidylserine syntase (n-C14:0) (EC 2.7.8.8), encoded by fig|6666666.380013.peg.3669 or fig|6666666.380013.peg.1043.
- 2 H+ + phosphatidylserine ditetradecanoyl <-> CO2 + phosphatidylethanolamine ditetradecanoyl in the cytosol_0. Phosphatidylserine decarboxylase (n-C14:0) (EC 4.1.1.65), encoded by fig|6666666.380013.peg.5267.
- 2-Dehydropantoate <-> Formaldehyde + 3-Methyl-2-oxobutanoate in the cytosol_0. 2 dehydropantoate formaldehyde lyase 3 methyl 2 oxobutanoate forming (EC 2.1.2.11, 4.1.2.12), encoded by fig|6666666.380013.peg.5174.
- NAD + Formaldehyde + Mycothiol <-> NADH + H+ + S-Formylmycothiol in the cytosol_0. formaldehyde:NAD+ oxidoreductase (mycothiol-formylating) (EC 1.2.1.-, 1.2.1.66), encoded by fig|6666666.380013.peg.2286.
- NAD + 4-(Phosphonooxy)-threonine <-> NADH + CO2 + 3-Amino-2-oxopropyl phosphate in the cytosol_0. 4-(phosphonooxy)threonine:NAD oxidoreductase (EC 1.1.1.262), encoded by fig|6666666.380013.peg.594.
- ATP + 1,2-Diacyl-sn-glycerol dihexadec-9-enoyl <-> ADP + 1,2-dihexadec-9-enoyl-sn-glycerol 3-phosphate in the cytosol_0. diacylglycerol kinase (n-C16:1) (EC 2.7.1.107), encoded by fig|6666666.380013.peg.4273.
- CTP + 1,2-dihexadec-9-enoyl-sn-glycerol 3-phosphate <-> PPi + H+ + CDP-1,2-dihexadec-9-enoylglycerol in the cytosol_0. CDP-diacylglycerol synthetase (n-C16:1) (EC 2.7.7.41), encoded by fig|6666666.380013.peg.1629 or fig|6666666.380013.peg.5890.
- L-Serine + CDP-1,2-dihexadec-9-enoylglycerol -> CMP + 2 H+ + phosphatidylserine dihexadec-9-enoyl in the cytosol_0. Phosphatidylserine syntase (n-C16:1) (EC 2.7.8.8), encoded by fig|6666666.380013.peg.1043 or fig|6666666.380013.peg.3669.
- 2 H+ + phosphatidylserine dihexadec-9-enoyl <-> CO2 + phosphatidylethanolamine dihexadec-9enoyl in the cytosol_0. Phosphatidylserine decarboxylase (n-C16:1) (EC 4.1.1.65), encoded by fig|6666666.380013.peg.5267.
- NADH + H+ + 2-C-methyl-D-erythritol2-4-cyclodiphosphate -> NAD + H2O + 1-Hydroxy-2-methyl-2-butenyl 4-diphosphate in the cytosol_0. 2C methyl D erythritol 2 4 cyclodiphosphate dehydratase, encoded by unknown gene.
- O2 + 2-Octaprenyl-6-methoxyphenol -> 2-Octaprenyl-6-methoxy-1,4-benzoquinone + H2O in the cytosol_0. 2-octaprenyl-6-methoxyphenol hydroxylase, encoded by unknown gene.
- ATP + heptosyl-heptosyl-kdo2-lipidA -> 4 H+ + phospho-heptosyl-heptosyl-kdo2-lipidA + ADP in the cytosol_0. LPS heptose kinase I (LPS core synthesis), encoded by unknown gene.
- ADP-L-glycero-D-manno-heptose + phospho-heptosyl-heptosyl-kdo2-lipidA -> ADP + heptosyl-phospho-heptosyl-heptosyl-kdo2-lipidA in the cytosol_0. heptosyltransferase III (LPS core synthesis), encoded by unknown gene.
- ATP + heptosyl-phospho-heptosyl-heptosyl-kdo2-lipidA -> H+ + phospho-heptosyl-phospho-heptosyl-heptosyl-kdo2-lipidA + ADP in the cytosol_0. LPS heptose kinase II (LPS core synthesis), encoded by unknown gene.
- CMP-KDO + phospho-heptosyl-phospho-heptosyl-heptosyl-kdo2-lipidA <-> CMP + H+ + kdo-phospho-heptosyl-phospho-heptosyl-heptosyl-kdo2-lipidA in the cytosol_0. 3-deoxy-D-manno-octulosonic acid transferase III (LPS core biosynthesis), encoded by fig|6666666.380013.peg.2916.
- dTDP-rhamnose + 4 H+ + kdo-phospho-heptosyl-phospho-heptosyl-heptosyl-kdo2-lipidA -> dTDP + inner core oligosaccharide lipid A in the cytosol_0. rhamnosyltransferase I (LPS core biosynthesis), encoded by unknown gene.
- UDP-glucose + inner core oligosaccharide lipid A <-> UDP + 4 H+ + glucosyl-inner core oligosaccharide lipid A in the cytosol_0. glucosyltransferase I (LPS core synthesis), encoded by fig|6666666.380013.peg.5317.
- glucosyl-inner core oligosaccharide lipid A + UDP-glucose -> galactosyl-glucosyl-inner core oligosaccharide lipid A + UDP in the cytosol_0. galactosyltransferase I (LPS core synthesis), encoded by unknown gene.
- UDP-glucose + galactosyl-glucosyl-inner core oligosaccharide lipid A -> UDP + glucosyl-galactosyl-glucosyl-inner core oligosaccharide lipid A in the cytosol_0. glucosyltransferase II (LPS core synthesis), encoded by unknown gene.
- UDP-glucose + glucosyl-galactosyl-glucosyl-inner core oligosaccharide lipid A -> glucosyl-glucosyl-galactosyl-glucosyl-inner core oligosaccharide lipid A + UDP in the cytosol_0. glucosyltransferase III (LPS core synthesis), encoded by unknown gene.
- glucosyl-glucosyl-galactosyl-glucosyl-inner core oligosaccharide lipid A + ADP-L-glycero-D-manno-heptose -> core oligosaccharide lipid A + ADP in the cytosol_0. heptosyltransferase IV (LPS core synthesis), encoded by unknown gene.
- 2 2-Octaprenylphenol + O2 -> 2 2-Octaprenyl-6-hydroxyphenol in the cytosol_0. 2-octaprenylphenol hydroxylase, encoded by unknown gene.
- L-Serine + Homocysteine <-> H2O + Cystathionine in the cytosol_0. L-Serine hydro-lyase (adding homocysteine) (EC 4.2.1.22), encoded by fig|6666666.380013.peg.2559 or fig|6666666.380013.peg.2559.
- H2O + Cystathionine -> NH3 + Pyruvate + Homocysteine in the cytosol_0. Cystathionine L-homocysteine-lyase (deaminating) (EC 4.4.1.8), encoded by fig|6666666.380013.peg.4528 or fig|6666666.380013.peg.748.
- ADPglucose + glycogen(n-1) <-> ADP + Glycogen in the cytosol_0. glycogen synthase (ADPGlc) (EC 2.4.1.21), encoded by fig|6666666.380013.peg.3306.
- Phosphate + Glycogen <-> Glucose-1-phosphate + glycogen(n-1) in the cytosol_0. 1 4 alpha glucan branching enzyme, encoded by fig|6666666.380013.peg.5488.